# Protein processing in endoplasmic reticulum - Mycobacterium tuberculosis variant microti
KEGG pathway mmic04141
Organism: Mycobacterium tuberculosis variant microti (Prokaryotes > Bacteria > Actinomycetota > Mycobacterium)
The steps and any description are KEGG's general ones. This genome's genes are matched to them by orthology.
Class: Genetic Information Processing > Folding, sorting and degradation

[Genes]
* RN08_2544: chaperone protein HtpG [K04079]
* RN08_0283: heat shock protein [K13993]
